Lactobacillus reuteri strain JCM 1081 (Tjmoutinho/Lactobacillus): Pentose and glucuronate interconversions
Organism: Limosilactobacillus reuteri
16 reactions and 19 genes.
The model file names no subsystems; reactions are grouped by the subsystem or pathway that their identifiers have in BiGG, VMH, KEGG or MetaCyc, so a group may be only a fragment of its pathway.

- ATP + D-Ribulose <-> ADP + H+ + D-Ribulose5-phosphate in the cytosol. ATP:D-ribulose 5-phosphotransferase (EC 2.7.1.16, 2.7.1.47), encoded by 1598_._309_._peg_._1546 or 1598_._309_._peg_._2369.
- Xylose <-> D-Lyxulose in the cytosol. D-xylose aldose-ketose-isomerase (EC 5.3.1.5), encoded by 1598_._309_._peg_._2230.
- ATP + D-Lyxulose <-> ADP + H+ + D-Xylulose5-phosphate in the cytosol. ATP:D-xylulose 5-phosphotransferase (EC 2.7.1.17), encoded by 1598_._309_._peg_._1490.
- L-ribulose-5-phosphate <-> D-Xylulose5-phosphate in the cytosol. L-ribulose-5-phosphate 4-epimerase (EC 5.1.3.4), encoded by 1598_._309_._peg_._1547.
- UTP + Glucose-1-phosphate <-> PPi + UDP-glucose in the cytosol. UTP:alpha-D-glucose-1-phosphate uridylyltransferase (EC 2.7.7.9), encoded by 1598_._309_._peg_._2083.
- D-Galacturonate <-> D-Tagaturonate in the cytosol. D-Galacturonate aldose-ketose-isomerase (EC 5.3.1.12), encoded by 1598_._309_._peg_._1611.
- NAD + D-Altronate <-> NADH + H+ + D-Tagaturonate in the cytosol. D-Altronate:NAD+ 3-oxidoreductase (EC 1.1.1.58), encoded by 1598_._309_._peg_._1608.
- NAD + D-Mannonate <-> NADH + H+ + D-Fructuronate in the cytosol. D-Mannonate:NAD+ 5-oxidoreductase (EC 1.1.1.57), encoded by 1598_._309_._peg_._1601.
- Glucuronate <-> D-Fructuronate in the cytosol. D-glucuronate aldose-ketose-isomerase (EC 5.3.1.12), encoded by 1598_._309_._peg_._1611.
- NADP + L-Lyxitol <-> NADPH + H+ + L-Arabinose in the cytosol. L-Arabitol:NADP+ 1-oxidoreductase (EC 1.1.1.21), encoded by 1598_._309_._peg_._1551 or 1598_._309_._peg_._1614 or 1598_._309_._peg_._328 or 1598_._309_._peg_._942.
- L-Arabinose <-> L-Ribulose in the cytosol. L-Arabinose aldose-ketose-isomerase (EC 5.3.1.4), encoded by 1598_._309_._peg_._1548 or 1598_._309_._peg_._621.
- ATP + L-Ribulose <-> ADP + H+ + L-ribulose-5-phosphate in the cytosol. ATP:L-ribulose 5-phosphotransferase (EC 2.7.1.16), encoded by 1598_._309_._peg_._1546.
- L-ribulose-5-phosphate <-> L-Xylulose 5-phosphate in the cytosol. L-ribulose-5-phosphate 3-epimerase (EC 5.-.-.-, 5.1.3.1, 5.1.3.22), encoded by 1598_._309_._peg_._587.
- D-Mannonate -> H2O + 2-keto-3-deoxygluconate in the cytosol. D-mannonate hydro-lyase (EC 4.2.1.8), encoded by 1598_._309_._peg_._1600.
- NAD + 2-keto-3-deoxygluconate <-> NADH + H+ + 2,5-Diketo-3-deoxy-D-gluconate in the cytosol. 2-Dehydro-3-deoxy-D-gluconate:NAD+ 5-oxidoreductase (EC 1.1.1.125, 1.1.1.127), encoded by 1598_._309_._peg_._1596 or 1598_._309_._peg_._1596.
- L-Xylulose 1-phosphate <-> Glycerone-phosphate + Glycolaldehyde in the cytosol. L-xylulose 1-phosphate glycolaldehyde-lyase (glycerone-phosphate-forming) (EC 4.1.2.19), encoded by 1598_._309_._peg_._1877.

Genes: 1598_._309_._peg_._1490, 1598_._309_._peg_._1547, 1598_._309_._peg_._1546, 1598_._309_._peg_._2369, 1598_._309_._peg_._1548, 1598_._309_._peg_._621, 1598_._309_._peg_._2230, 1598_._309_._peg_._2083, 1598_._309_._peg_._1596, 1598_._309_._peg_._1611, 1598_._309_._peg_._1608, 1598_._309_._peg_._587, 1598_._309_._peg_._1601, 1598_._309_._peg_._1551, 1598_._309_._peg_._1614, 1598_._309_._peg_._328, 1598_._309_._peg_._942, 1598_._309_._peg_._1600, 1598_._309_._peg_._1877